One subsystem of 2026097.4 (emmamglass/Gardnerella_Pangenome), a genome-scale metabolic model of Bifidobacteriaceae bacterium VN002: 6 reactions and 4 genes.
The model file names no subsystems; reactions are grouped by the subsystem or pathway that their identifiers have in BiGG, VMH, KEGG or MetaCyc, so a group may be only a fragment of its pathway.
The model names genes by KEGG entries, such as gvh:HMPREF9231_0090. These are probably homologs, not this organism's own genes.

- 4-Methyl-5--2-hydroxyethyl-thiazole + ATP <=> 4-Methyl-5--2-phosphoethyl-thiazole + ADP + H+ in the cytosol. Hydroxyethylthiazole Kinase (EC 2.7.1.50), encoded by gvh:HMPREF9231_0090.
- Toxopyrimidine + ATP <=> ADP + H+ + 4-Amino-5-phosphomethyl-2-methylpyrimidine in the cytosol. Hydroxymethylpyrimidine Kinase (Phosphorylating) (EC 2.7.1.49), encoded by gvg:HMPREF0421_20209.
- 4-Amino-5-phosphomethyl-2-methylpyrimidine + ATP <=> 4-Amino-2-methyl-5-diphosphomethylpyrimidine + ADP in the cytosol. Hydroxymethylpyrimidine Phosphokinase (EC 2.7.4.7), encoded by gvg:HMPREF0421_20209.
- Thiamine phosphate + H2O => Thiamin + Phosphate + H+ in the cytosol. Rxnqt-4191.D (EC 3.1.3.-, 3.1.3.100, 3.1.3.2), encoded by psuu:Psuf_007680.
- ATP + Thiamin <=> AMP + TPP + H+ in the cytosol. Thiamine Pyrophosphokinase (EC 2.7.6.2), encoded by gvg:HMPREF0421_21167.
- H2O + TPP <=> Phosphate + H+ + Thiamine phosphate in the cytosol. Thiamin Diphosphate Phosphohydrolase (EC 3.6.1.15), encoded by psuu:Psuf_007680.

Subsystem: Thiamine metabolism